Formaldehyde assimilation: Ribulose monophosphate pathway in Shewanella halifaxensis
Subsystem of Shewanella_halifaxensis_HAW-EB4_SEED_model (yw595/SEED), a genome-scale metabolic model of Shewanella halifaxensis. It holds 9 reactions and 8 genes.

- D-glucose-6-phosphate <-> D-fructose-6-phosphate in the cytosol. D-Glucose-6-phosphate ketol-isomerase (EC 5.3.1.9), encoded by peg.1185.
- L-Glutamine + D-fructose-6-phosphate <-> L-Glutamate + D-Glucosamine phosphate in the cytosol. L-Glutamine:D-fructose-6-phosphate aminotransferase (hexose (EC 2.6.1.16), encoded by peg.4479.
- H2O + D-Glucosamine phosphate -> NH3 + D-fructose-6-phosphate in the cytosol. D-Glucosamine-6-phosphate ketol-isomerase(deaminating) (EC 3.5.99.6), encoded by peg.859.
- beta-D-Glucose 6-phosphate <-> D-fructose-6-phosphate in the cytosol. beta-D-Glucose 6-phosphate ketol-isomerase (EC 5.3.1.9), encoded by peg.1185.
- NADP + D-glucose-6-phosphate <-> NADPH + H+ + 6-phospho-D-glucono-1-5-lactone in the cytosol. D-Glucose-6-phosphate:NADP+ 1-oxoreductase (EC 1.1.1.363, 1.1.1.49), encoded by peg.2049.
- D-fructose-1,6-bisphosphate <-> Glycerone-phosphate + Glyceraldehyde3-phosphate in the cytosol. D-Fructose-1,6-bisphosphate D-glyceraldehyde-3-phosphate-lyase (EC 4.1.2.13), encoded by peg.897.
- 2-Keto-3-deoxy-6-phosphogluconate <-> Pyruvate + Glyceraldehyde3-phosphate in the cytosol. 2-dehydro-3-deoxy-D-gluconate-6-phosphate (EC 4.1.2.-, 4.1.2.14), encoded by peg.2052.
- 6-Phospho-D-gluconate -> H2O + 2-Keto-3-deoxy-6-phosphogluconate in the cytosol. 6-Phospho-D-gluconate hydro-lyase (EC 4.2.1.12), encoded by peg.2051.
- NADP + 6-Phospho-D-gluconate -> NADPH + CO2 + D-Ribulose5-phosphate in the cytosol. 6-Phospho-D-gluconate:NADP+ 2-oxidoreductase (decarboxylating) (EC 1.1.1.351, 1.1.1.44), encoded by peg.3044.

Genes: peg.1185, peg.2049, peg.897, peg.4479, peg.2051, peg.3044, peg.2052, peg.859